1262929.0 (lanl/friendlyNets): Transport
Organism: Prevotella sp. CAG:520
77 reactions and 41 genes.
The model file names no subsystems; reactions are grouped by the subsystem or pathway that their identifiers have in BiGG, VMH, KEGG or MetaCyc, so a group may be only a fragment of its pathway.

1. ADNt2r (rxn05318_c0)
   H+ [extracellular space] + Adenosine [extracellular space] <=> Adenosine [cytosol] + H+ [cytosol]
   Genes: CDB05141.1

2. Transport of dicarboxylates, extracellular (rxn05561_c0), EC 2.A.56.-.-
   Fumarate [extracellular space] + H+ [extracellular space] <=> Fumarate [cytosol] + H+ [cytosol]
   Genes: CDB04178.1

3. Transport of succinate, extracellular (rxn05654_c0), EC 2.A.56.-.-
   Succinate [extracellular space] + H+ [extracellular space] <=> Succinate [cytosol] + H+ [cytosol]
   Genes: CDB04178.1

4. Lead (Pb+2) ABC transporter (rxn10344_c0)
   Pb [cytosol] + H2O [cytosol] + ATP [cytosol] => Pb [extracellular space] + ADP [cytosol] + Phosphate [cytosol] + H+ [cytosol]
   Genes: CDB05244.1 or CDB04823.1

5. deoxyuridine transport in via proton symport (periplasm) (rxn08376_c0)
   Deoxyuridine [extracellular space] + H+ [extracellular space] <=> Deoxyuridine [cytosol] + H+ [cytosol]
   Genes: CDB05141.1

6. phosphate ABC transporter permease protein (rxn11268_c0)
   PPi [cytosol] + H+ [cytosol] => PPi [extracellular space] + H+ [extracellular space]
   Genes: CDB05053.1

7. Cadmium-translocating P-type ATPase (rxn05516_c0), EC 3.6.3.3, 3.6.3.46, 3.A.3.-.-
   Cd2+ [cytosol] + H2O [cytosol] + ATP [cytosol] => Cd2+ [extracellular space] + ADP [cytosol] + Phosphate [cytosol] + H+ [cytosol]
   Genes: CDB05244.1 or CDB04823.1

8. Cob(1)alamin transport via ABC system (periplasm) (rxn08192_c0), EC 3.6.3.33
   Cbl [extracellular space] + H2O [cytosol] + ATP [cytosol] => Cbl [cytosol] + ADP [cytosol] + Phosphate [cytosol] + H+ [cytosol]
   Genes: CDB04193.1

9. INSt2r (rxn05316_c0)
   Inosine [extracellular space] + H+ [extracellular space] <=> H+ [cytosol] + Inosine [cytosol]
   Genes: CDB05141.1

10. Na+/glutamate symport (rxn05298_c0)
   L-Glutamate [extracellular space] + Na+ [extracellular space] <=> Na+ [cytosol] + L-Glutamate [cytosol]
   Genes: CDB03977.1

11. GLUt2 (rxn05297_c0)
   L-Glutamate [extracellular space] + H+ [extracellular space] <=> L-Glutamate [cytosol] + H+ [cytosol]
   Genes: CDB03977.1

12. Transport of cytidine, extracellular (rxn05198_c0)
   Cytidine [extracellular space] + H+ [extracellular space] <=> H+ [cytosol] + Cytidine [cytosol]
   Genes: CDB05141.1

13. Transport of thymidine, extracellular (rxn05200_c0)
   Thymidine [extracellular space] + H+ [extracellular space] <=> Thymidine [cytosol] + H+ [cytosol]
   Genes: CDB05141.1

14. chromate transport out via proton antiport (rxn05526_c0), EC 2.A.51.-.-
   chromate [cytosol] + H+ [extracellular space] <=> chromate [extracellular space] + H+ [cytosol]
   Genes: CDB03997.1 or CDB03996.1 or CDB05392.1 or CDB05391.1

15. potassium irreversible transport via proton symporter (rxn05595_c0), EC 2.A.37.-.-
   K+ [extracellular space] + H+ [extracellular space] <=> K+ [cytosol] + H+ [cytosol]
   Genes: CDB05310.1 or CDB05309.1 or CDB03928.1

16. phosphate-transporting ATPase (rxn05145_c0), EC 3.6.3.27, 3.A.1.7.-, 7.3.2.1
   Phosphate [extracellular space] + H2O [cytosol] + ATP [cytosol] => ADP [cytosol] + 2 Phosphate [cytosol] + H+ [cytosol]
   Genes: CDB05328.1 or CDB05327.1

17. cytochrome oxidase bo3 (ubiquinol-8: 2.5 protons) (rxn10113_c0)
   Ubiquinol-8 [cytosol] + 0.5 O2 [cytosol] + 2.5 H+ [cytosol] => Ubiquinone-8 [cytosol] + H2O [cytosol] + 2.5 H+ [extracellular space]
   Genes: CDB05756.1

18. Transport of deoxyadenosine, extracellular (rxn05317_c0)
   Deoxyadenosine [extracellular space] + H+ [extracellular space] <=> Deoxyadenosine [cytosol] + H+ [cytosol]
   Genes: CDB05141.1

19. Uridine permease (rxn05199_c0)
   Uridine [extracellular space] + H+ [extracellular space] <=> H+ [cytosol] + Uridine [cytosol]
   Genes: CDB05141.1

20. Transport of deoxycytidine, extracellular (rxn05205_c0)
   Deoxycytidine [extracellular space] + H+ [extracellular space] <=> H+ [cytosol] + Deoxycytidine [cytosol]
   Genes: CDB05141.1

21. Aspartate-H+ symport (rxn05217_c0)
   L-Aspartate [extracellular space] + H+ [extracellular space] <=> L-Aspartate [cytosol] + H+ [cytosol]
   Genes: CDB03977.1

22. deoxyguanosine transport in via proton symport (periplasm) (rxn08323_c0)
   Deoxyguanosine [extracellular space] + H+ [extracellular space] <=> H+ [cytosol] + Deoxyguanosine [cytosol]
   Genes: CDB05141.1

23. Xanthine ion-coupled transport (rxn05202_c0), EC 2.A.40.-.-
   XAN [extracellular space] + H+ [extracellular space] <=> XAN [cytosol] + H+ [cytosol]
   Genes: CDB05579.1

24. NADH dehydrogenase (ubiquinone-8 & 3.5 protons) (rxn10122_c0), EC 1.6.5.3
   NADH [cytosol] + 4.5 H+ [cytosol] + Ubiquinone-8 [cytosol] <=> NAD [cytosol] + 3.5 H+ [extracellular space] + Ubiquinol-8 [cytosol]
   Genes: CDB04696.1 and CDB04691.1 and CDB04695.1 and CDB04696.1 and CDB04697.1 and CDB04693.1 and CDB04690.1 and CDB04694.1 and CDB04692.1

25. deoxyinosine transport in via proton symport (periplasm) (rxn08343_c0)
   Deoxyinosine [extracellular space] + H+ [extracellular space] <=> Deoxyinosine [cytosol] + H+ [cytosol]
   Genes: CDB05141.1

26. D-galactose transport in via proton symport (rxn05566_c0)
   Galactose [extracellular space] + H+ [extracellular space] <=> H+ [cytosol] + Galactose [cytosol]
   Genes: CDB03941.1

27. iron (II) transport via diffusion (extracellular to periplasm) (rxn08475_c0)
   Fe2+ [cytosol] <=> Fe2+ [extracellular space]
   Genes: CDB05136.1

28. Inorganic phosphate transporter (rxn05312_c0), EC 2.A.20.-.-
   Phosphate [cytosol] + H+ [cytosol] => Phosphate [extracellular space] + H+ [extracellular space]
   Genes: CDB05053.1

29. Proton sodium antiport (rxn05209_c0)
   H+ [cytosol] + Na+ [extracellular space] <=> H+ [extracellular space] + Na+ [cytosol]
   Genes: (CDB05358.1 and (CDB05446.1 or CDB04582.1)) or CDB05446.1 or CDB04582.1 or CDB05325.1 or CDB04709.1

30. Guanosine ion-coupled transport (rxn05204_c0)
   Guanosine [extracellular space] + H+ [extracellular space] <=> H+ [cytosol] + Guanosine [cytosol]
   Genes: CDB05141.1

31. Mercury (Hg+2) ABC transporter (periplasm) (rxn08715_c0)
   Hg2+ [cytosol] + H2O [cytosol] + ATP [cytosol] => Hg2+ [extracellular space] + ADP [cytosol] + Phosphate [cytosol] + H+ [cytosol]
   Genes: CDB05244.1 or CDB04823.1

32. D-malate transport in via proton symport (rxn05603_c0)
   D-Malate [extracellular space] + H+ [extracellular space] <=> D-Malate [cytosol] + H+ [cytosol]
   Genes: CDB04178.1

33. cytochrome oxidase bd (menaquinol-8: 2 protons) (periplasm) (rxn08287_c0)
   0.5 O2 [cytosol] + 2 H+ [cytosol] + Menaquinol 8 [cytosol] => H2O [cytosol] + 2 H+ [extracellular space] + Menaquinone 8 [cytosol]
   Genes: CDB05756.1

34. L-fucose transport via proton symport (rxn05691_c0)
   L-Fucose [extracellular space] + H+ [extracellular space] <=> H+ [cytosol] + L-Fucose [cytosol]
   Genes: CDB04627.1

35. sulfate transport in via proton symport (rxn05651_c0), EC 2.A.53.-.-
   Sulfate [extracellular space] + H+ [extracellular space] <=> Sulfate [cytosol] + H+ [cytosol]
   Genes: CDB03950.1

36. potassium transport out via proton antiport (rxn05596_c0), EC 2.A.37.-.-
   H+ [extracellular space] + K+ [cytosol] <=> H+ [cytosol] + K+ [extracellular space]
   Genes: CDB04100.1

37. Vitamin ABC transport (rxn05187_c0)
   Vitamin B12 [extracellular space] + H2O [cytosol] + ATP [cytosol] => Vitamin B12 [cytosol] + ADP [cytosol] + Phosphate [cytosol] + H+ [cytosol]
   Genes: CDB04193.1

38. Uracil permease (rxn05197_c0), EC 2.A.40.-.-
   Uracil [extracellular space] + H+ [extracellular space] <=> H+ [cytosol] + Uracil [cytosol]
   Genes: CDB05374.1

39. Potassium uptake (rxn05206_c0), EC 1.A.1.-.-
   K+ [extracellular space] <=> K+ [cytosol]
   Genes: CDB05866.1

40. L-lysine transport out via proton antiport reversible (rxn05305_c0)
   L-Lysine [cytosol] + H+ [extracellular space] <=> L-Lysine [extracellular space] + H+ [cytosol]
   Genes: CDB04675.1

41. adenine transport in via proton symport (rxn05491_c0)
   Adenine [extracellular space] + H+ [extracellular space] <=> H+ [cytosol] + Adenine [cytosol]
   Genes: CDB05141.1

42. Adenosylcobalamin transport via ABC system (periplasm) (rxn08070_c0), EC 3.6.3.33
   Calomide [extracellular space] + H2O [cytosol] + ATP [cytosol] => ADP [cytosol] + Phosphate [cytosol] + H+ [cytosol] + Calomide [cytosol]
   Genes: CDB04193.1

43. TRANS-RXN-213.ce (rxn27362_c0)
   Oxalate [extracellular space] + Formate [cytosol] <=> Formate [extracellular space] + Oxalate [cytosol]
   Genes: CDB05272.1

44. H2Ot5 (rxn05319_c0)
   H2O [cytosol] => H2O [extracellular space]

45. Mg2+-importing ATPase (rxn08924_c0), EC 3.6.3.2, 7.2.2.m
   Mg [extracellular space] + H2O [cytosol] + ATP [cytosol] => Mg [cytosol] + ADP [cytosol] + Phosphate [cytosol] + H+ [cytosol]

46. ATP phosphohydrolase (ferric-ion-transporting) (rxn05195_c0), EC 3.6.3.30, 7.2.2.e
   fe3 [extracellular space] + H2O [cytosol] + ATP [cytosol] => fe3 [cytosol] + ADP [cytosol] + Phosphate [cytosol] + H+ [cytosol]

47. O2 transport via diffusion (rxn05468_c0)
   O2 [extracellular space] <=> O2 [cytosol]

48. CO2 transporter via diffusion (rxn05467_c0)
   CO2 [extracellular space] <=> CO2 [cytosol]

49. Transport of putrescine, extracellular (rxn05687_c0)
   H+ [extracellular space] + Putrescine [extracellular space] => H+ [cytosol] + Putrescine [cytosol]

50. calcium transport in/out via proton antiporter (rxn05514_c0), EC 2.A.19.-.-
   Ca2+ [extracellular space] + H+ [cytosol] => Ca2+ [cytosol] + H+ [extracellular space]

51. Transport of 7,8-diaminononanoate, extracellular (rxn09689_c0)
   7-8-Diaminononanoate [cytosol] + H+ [cytosol] => H+ [extracellular space] + 7-8-Diaminononanoate [extracellular space]

52. Dephospho-CoA transporter (rxn13781_c0)
   2 H+ [extracellular space] + Dephospho-CoA [extracellular space] => 2 H+ [cytosol] + Dephospho-CoA [cytosol]

53. Branched chain amino acid:H+ symporter (Isoleucine) (rxn05244_c0)
   H+ [extracellular space] + L-Isoleucine [extracellular space] => H+ [cytosol] + L-Isoleucine [cytosol]

54. spermidine transport via ABC system (rxn05175_c0), EC 3.6.3.31
   H2O [cytosol] + ATP [cytosol] + Spermidine [extracellular space] => ADP [cytosol] + Phosphate [cytosol] + H+ [cytosol] + Spermidine [cytosol]

55. ARGt2 (rxn05303_c0)
   L-Arginine [extracellular space] + H+ [extracellular space] => L-Arginine [cytosol] + H+ [cytosol]

56. Heme transport via ABC system (rxn05148_c0)
   H2O [cytosol] + ATP [cytosol] + Heme [extracellular space] => ADP [cytosol] + Phosphate [cytosol] + Heme [cytosol] + H+ [cytosol]

57. Thiamine transporter (rxn09657_c0)
   H+ [extracellular space] + Thiamin [extracellular space] => H+ [cytosol] + Thiamin [cytosol]

58. ZN2t4 (rxn05315_c0)
   Zn2+ [extracellular space] + H+ [cytosol] + K+ [cytosol] => Zn2+ [cytosol] + H+ [extracellular space] + K+ [extracellular space]

59. L-tryptophan transport in via proton symport (rxn05663_c0), EC 2.A.3.1.-
   L-Tryptophan [extracellular space] + H+ [extracellular space] => L-Tryptophan [cytosol] + H+ [cytosol]

60. Tetradecanoate transport via proton symport (rxn10163_c0)
   H+ [extracellular space] + Myristic acid [extracellular space] => H+ [cytosol] + Myristic acid [cytosol]

61. manganese transport in via proton symport (rxn05618_c0), EC 2.A.55.-.-
   Mn2+ [extracellular space] + H+ [extracellular space] => Mn2+ [cytosol] + H+ [cytosol]

62. cobalt (Co+2) transport via diffusion (extracellular to periplasm) (rxn08241_c0)
   Co2+ [extracellular space] => Co2+ [cytosol]

63. oligopeptide-transporting ATPase (rxn05544_c0), EC 3.6.3.23, 3.A.1.5.-
   H2O [cytosol] + ATP [cytosol] + Ala-Leu [extracellular space] => ADP [cytosol] + Phosphate [cytosol] + H+ [cytosol] + Ala-Leu [cytosol]

64. Transport of 8-amino-7-oxononanoate, extracellular (rxn09701_c0)
   H+ [extracellular space] + 8-Amino-7-oxononanoate [extracellular space] => H+ [cytosol] + 8-Amino-7-oxononanoate [cytosol]

65. L-valine transport in via proton symport (rxn05669_c0)
   H+ [extracellular space] + L-Valine [extracellular space] => H+ [cytosol] + L-Valine [cytosol]

66. oligopeptide-transporting ATPase (rxn05543_c0), EC 3.6.3.23, 3.A.1.5.-
   H2O [cytosol] + ATP [cytosol] + Ala-His [extracellular space] => ADP [cytosol] + Phosphate [cytosol] + H+ [cytosol] + Ala-His [cytosol]

67. 1,2 diacylglycerol transport via flipping (periplasm to cytoplasm, n-C18:0) (rxn07917_c0)
   1,2-Diacyl-sn-glycerol dioctadecanoyl [extracellular space] => 1,2-Diacyl-sn-glycerol dioctadecanoyl [cytosol]

68. L-cystine transport via ABC system (rxn10415_c0), EC 3.A.1.3.-
   H2O [cytosol] + ATP [cytosol] + L-Cystine [extracellular space] => ADP [cytosol] + Phosphate [cytosol] + H+ [cytosol] + L-Cystine [cytosol]

69. Reduced glutathione via ABC system (periplasm) (rxn08676_c0), EC 7.4.2.i
   H2O [cytosol] + ATP [cytosol] + GSH [extracellular space] => ADP [cytosol] + Phosphate [cytosol] + GSH [cytosol] + H+ [cytosol]

70. magnesium (Mg+2) transport in/out via proton antiport (periplasm) (rxn08921_c0)
   2 H+ [cytosol] + Mg [extracellular space] => 2 H+ [extracellular space] + Mg [cytosol]

71. TRANS-RXNBWI-115525 (rxn29260_c0)
   H+ [cytosol] + fe3 [extracellular space] => H+ [extracellular space] + fe3 [cytosol]

72. Copper transport via ABC system (rxn10481_c0)
   Cu2+ [extracellular space] + H2O [cytosol] + ATP [cytosol] => Cu2+ [cytosol] + ADP [cytosol] + Phosphate [cytosol] + H+ [cytosol]
   Genes: CDB05244.1 or CDB04823.1

73. Copper-transporting ATPase (rxn05528_c0), EC 3.6.3.-, 3.6.3.4, 3.A.3.-.-
   H2O [cytosol] + ATP [cytosol] + Cu2+ [cytosol] => ADP [cytosol] + Phosphate [cytosol] + Cu2+ [extracellular space] + H+ [cytosol]
   Genes: CDB05244.1 or CDB04823.1

74. chloride (Cl-1) transport via diffusion (extracellular to periplasm) (rxn08234_c0)
   Cl- [cytosol] <=> Cl- [extracellular space]
   Genes: CDB05976.1 or CDB05976.1

75. Chloride/proton antiport (rxn08233_c0)
   H+ [cytosol] + 2 Cl- [extracellular space] => H+ [extracellular space] + 2 Cl- [cytosol]

76. cytochrome-aa oxidase (2 protons translocated) (rxn14424_c0)
   cytochrome-aa-red [cytosol] + 0.5 O2 [cytosol] + 4 H+ [cytosol] => cytochrome-aa-ox [cytosol] + H2O [cytosol] + 2 H+ [extracellular space]

77. cytochrome-aa reductase (menaquinol: 2 protons) (rxn14423_c0)
   Menaquinol 8 [cytosol] + cytochrome-aa-ox [cytosol] => 2 H+ [extracellular space] + Menaquinone 8 [cytosol] + cytochrome-aa-red [cytosol]

Genes: CDB05141.1, CDB04178.1, CDB05244.1, CDB04823.1, CDB05053.1, CDB04193.1, CDB03977.1, CDB03997.1, CDB03996.1, CDB05392.1, CDB05391.1, CDB05310.1, CDB05309.1, CDB03928.1, CDB05328.1, CDB05327.1, CDB05756.1, CDB05579.1, CDB04696.1, CDB04691.1, CDB04695.1, CDB04697.1, CDB04693.1, CDB04690.1, CDB04694.1, CDB04692.1, CDB03941.1, CDB05136.1, CDB05358.1, CDB05446.1, CDB04582.1, CDB05325.1, CDB04709.1, CDB05976.1, CDB04627.1, CDB03950.1, CDB04100.1, CDB05374.1, CDB05866.1, CDB04675.1, CDB05272.1